# Biosynthesis of nucleotide sugars - Aeromonas sp. ASNIH5
KEGG pathway aes01250
Organism: Aeromonas sp. ASNIH5 (Prokaryotes > Bacteria > other Gammaproteobacteria > Aeromonas)
Projected from a reference pathway through KEGG orthologs, so not all of it need apply to this organism.
Only part of this genome's gene assignments is listed here.
Class: Pathway map

## UDP-MurNAc biosynthesis, Fru-6P => UDP-MurNAc (module M00995, complete in this genome)
(1) D-Fructose 6-phosphate => D-Glucosamine 6-phosphate. L-Glutamine + D-Fructose 6-phosphate <=> L-Glutamate + D-Glucosamine 6-phosphate (R00768, EC 2.6.1.16). Catalysed by glutamine---fructose-6-phosphate transaminase (isomerizing): glmS (C2U30_14610).
(2) D-Glucosamine 6-phosphate => alpha-D-Glucosamine 1-phosphate. Reaction R02060.
(3) alpha-D-Glucosamine 1-phosphate => N-Acetyl-alpha-D-glucosamine 1-phosphate. Acetyl-CoA + alpha-D-Glucosamine 1-phosphate <=> CoA + N-Acetyl-alpha-D-glucosamine 1-phosphate (R05332, EC 2.3.1.157). Catalysed by bifunctional UDP-N-acetylglucosamine pyrophosphorylase / glucosamine-1-phosphate N-acetyltransferase: glmU (C2U30_14575).
(4) N-Acetyl-alpha-D-glucosamine 1-phosphate => UDP-N-acetyl-alpha-D-glucosamine. UTP + N-Acetyl-alpha-D-glucosamine 1-phosphate <=> Diphosphate + UDP-N-acetyl-alpha-D-glucosamine (R00416, EC 2.7.7.23). Catalysed by bifunctional UDP-N-acetylglucosamine pyrophosphorylase / glucosamine-1-phosphate N-acetyltransferase: glmU.
(5) UDP-N-acetyl-alpha-D-glucosamine => UDP-N-acetyl-3-(1-carboxyvinyl)-D-glucosamine. Phosphoenolpyruvate + UDP-N-acetyl-alpha-D-glucosamine <=> UDP-N-acetyl-3-(1-carboxyvinyl)-D-glucosamine + Orthophosphate (R00660, EC 2.5.1.7). Catalysed by UDP-N-acetylglucosamine 1-carboxyvinyltransferase: murA (C2U30_16630).
(6) UDP-N-acetyl-3-(1-carboxyvinyl)-D-glucosamine => UDP-N-acetylmuramate. Reaction R03191 or R03192.

## UDP-MurNAc biosynthesis, anhMurNAc => UDP-MurNAc (module M00996, complete in this genome)
(1) 1,6-Anhydro-N-acetyl-beta-muramate => N-Acetylmuramic acid 6-phosphate. ATP + 1,6-Anhydro-N-acetyl-beta-muramate + H2O <=> ADP + N-Acetylmuramic acid 6-phosphate (R12755, EC 2.7.1.170). Catalysed by anhydro-N-acetylmuramic acid kinase: C2U30_07485.
(2) N-Acetylmuramic acid 6-phosphate => N-Acetylmuramate. N-Acetylmuramic acid 6-phosphate + H2O <=> N-Acetylmuramate + Orthophosphate (R11785, EC 3.1.3.105). Catalysed by N-acetyl-D-muramate 6-phosphate phosphatase: gph (C2U30_02355).
(3) N-Acetylmuramate => N-Acetylmuramic acid alpha-1-phosphate. Reaction R11024.
(4) N-Acetylmuramic acid alpha-1-phosphate => UDP-N-acetylmuramate. N-Acetylmuramic acid alpha-1-phosphate + UTP <=> UDP-N-acetylmuramate + Diphosphate (R11025, EC 2.7.7.99). Catalysed by N-acetyl-alpha-D-muramate 1-phosphate uridylyltransferase: C2U30_19175.

## dTDP-L-Rha biosynthesis, Glc-1P => dTDP-L-Rha (module M00793, complete in this genome)
(1) D-Glucose 1-phosphate => dTDP-glucose. Reaction R02328.
(2) dTDP-glucose => dTDP-4-oxo-6-deoxy-D-glucose. dTDP-glucose <=> dTDP-4-oxo-6-deoxy-D-glucose + H2O (R06513, EC 4.2.1.46). Catalysed by dTDP-glucose 4,6-dehydratase: rfbB (C2U30_22165).
(3) dTDP-4-oxo-6-deoxy-D-glucose <=> dTDP-4-dehydro-beta-L-rhamnose (R06514, EC 5.1.3.13). Catalysed by dTDP-4-dehydrorhamnose 3,5-epimerase: rfbC (C2U30_22180).
(4) dTDP-4-dehydro-beta-L-rhamnose => dTDP-L-rhamnose. Reaction R02777.

## GDP-DDmanHep biosynthesis, sedoheptulose-7P => GDP-DDmanHep (module M01028, partly present)
(1) Sedoheptulose 7-phosphate <=> D-glycero-alpha-D-manno-Heptose 7-phosphate (R09769, EC 5.3.1.28). Catalysed by D-sedoheptulose 7-phosphate isomerase: gmhA (C2U30_06180).
(2) D-glycero-alpha-D-manno-Heptose 7-phosphate => D-glycero-alpha-D-manno-Heptose 1,7-bisphosphate. Reaction R09770.
(3) D-glycero-alpha-D-manno-Heptose 1,7-bisphosphate => D-glycero-alpha-D-manno-Heptose 1-phosphate. D-glycero-alpha-D-manno-Heptose 1,7-bisphosphate + H2O <=> D-glycero-alpha-D-manno-Heptose 1-phosphate + Orthophosphate (R09771, EC 3.1.3.83). Catalysed by D-glycero-D-manno-heptose 1,7-bisphosphate phosphatase: C2U30_12615.
(4) D-glycero-alpha-D-manno-Heptose 1-phosphate => GDP-D-glycero-alpha-D-manno-heptose. Reaction R09772.

## Further reactions
* UDP-2-acetamido-2,6-dideoxy-beta-L-arabino-hexos-4-ulose => UDP-4-amino-4,6-dideoxy-N-acetyl-beta-L-idosamine. UDP-2-acetamido-2,6-dideoxy-beta-L-arabino-hexos-4-ulose + L-Glutamate <=> UDP-4-amino-4,6-dideoxy-N-acetyl-beta-L-idosamine + 2-Oxoglutarate (R12606, EC 2.6.1.-). Catalysed by UDP-4-amino-4,6-dideoxy-N-acetyl-beta-L-idosamine transaminase / UDP-N-acetylbacillosamine transaminase: C2U30_05445.
* UDP-2,4-diacetamido-2,4,6-trideoxy-beta-L-idose <=> UDP-2,4-diacetamido-2,4,6-trideoxy-beta-L-gulose (R12563, EC 5.1.3.-). Catalysed by UDP-2,4-diacetamido-2,4,6-trideoxy-beta-L-idose 2-epimerase: neuC (C2U30_05450).
* 2,4-Diacetamido-2,4,6-trideoxy-beta-L-gulose => 5,7-Diacetamido-3,5,7,9-tetradeoxy-L-glycero-D-galacto-non-2-ulosonic acid. 2,4-Diacetamido-2,4,6-trideoxy-beta-L-gulose + Phosphoenolpyruvate + H2O <=> 5,7-Diacetamido-3,5,7,9-tetradeoxy-L-glycero-D-galacto-non-2-ulosonic acid + Orthophosphate (R12565, EC 2.5.1.-). Catalysed by 2,4-diacetamido-2,4,6-trideoxy-beta-L-gulose transferase: neuB (C2U30_05455).
* UDP-2-acetamido-4-dehydro-2,6-dideoxyglucose => UDP-2-acetamido-4-amino-2,4,6-trideoxy-alpha-D-glucose. UDP-2-acetamido-4-amino-2,4,6-trideoxy-alpha-D-glucose + 2-Oxoglutarate <=> UDP-2-acetamido-4-dehydro-2,6-dideoxyglucose + L-Glutamate (R04529, EC 2.6.1.34). Catalysed by UDP-4-amino-4,6-dideoxy-N-acetyl-beta-L-idosamine transaminase / UDP-N-acetylbacillosamine transaminase: C2U30_05445.
* Sedoheptulose 7-phosphate <=> D-glycero-beta-D-manno-Heptose 7-phosphate (R05645, EC 5.3.1.28). Catalysed by D-sedoheptulose 7-phosphate isomerase: gmhA.
* D-glycero-beta-D-manno-Heptose 1,7-bisphosphate => D-glycero-beta-D-manno-Heptose 1-phosphate. D-glycero-beta-D-manno-Heptose 1,7-bisphosphate + H2O <=> D-glycero-beta-D-manno-Heptose 1-phosphate + Orthophosphate (R05647, EC 3.1.3.82). Catalysed by D-glycero-D-manno-heptose 1,7-bisphosphate phosphatase: C2U30_12615.
* 3-Deoxy-D-manno-octulosonate 8-phosphate => 3-Deoxy-D-manno-octulosonate. 3-Deoxy-D-manno-octulosonate 8-phosphate + H2O <=> 3-Deoxy-D-manno-octulosonate + Orthophosphate (R03350, EC 3.1.3.45). Catalysed by 3-deoxy-D-manno-octulosonate 8-phosphate phosphatase (KDO 8-P phosphatase): C2U30_16670.
* D-Glucose 1-phosphate => UDP-glucose. UTP + D-Glucose 1-phosphate <=> Diphosphate + UDP-glucose (R00289, EC 2.7.7.9). Catalysed by UTP--glucose-1-phosphate uridylyltransferase: galU (C2U30_10005).
* alpha-D-Galactose => alpha-D-Galactose 1-phosphate. ATP + alpha-D-Galactose <=> ADP + alpha-D-Galactose 1-phosphate (R01092, EC 2.7.1.6). Catalysed by galactokinase: C2U30_13040.
* UDP-glucose <=> UDP-alpha-D-galactose (R00291, EC 5.1.3.2). Catalysed by UDP-glucose 4-epimerase: galE (C2U30_13030), galE (C2U30_20150).
* D-Glucose 1-phosphate => ADP-glucose. ATP + D-Glucose 1-phosphate <=> Diphosphate + ADP-glucose (R00948, EC 2.7.7.27). Catalysed by glucose-1-phosphate adenylyltransferase: glgC (C2U30_04735), glgC (C2U30_11160).
* D-Fructose => D-Fructose 6-phosphate. ATP + D-Fructose <=> ADP + D-Fructose 6-phosphate (R00760, EC 2.7.1.4). Catalysed by fructokinase: C2U30_10670.

## Modules complete in this genome
* CMP-KDO biosynthesis, ribulose-5P => CMP-KDO (M00063)
* ADP-LDmanHep biosynthesis, sedoheptulose-7P => ADP-LDmanHep (M00064)
* UDP-Glc biosynthesis, Glc => UDP-Glc (M00549)
* UDP-Gal biosynthesis, Gal => UDP-Gal (M00554)
* dTDP-L-Rha biosynthesis, Glc-1P => dTDP-L-Rha (M00793)
* UDP-GlcNAc biosynthesis, prokaryotes, Fru-6P => UDP-GlcNAc (M00909)
* UDP-MurNAc biosynthesis, Fru-6P => UDP-MurNAc (M00995)
* CMP-8eLeg5Ac7Ac biosynthesis, UDP-GlcNAc => CMP-8eLeg5Ac7Ac (M01008)
* UDP-MurNAc biosynthesis, anhMurNAc => UDP-MurNAc (M00996)
